TRANSPORT, LYSOSOMAL in an organism or community that the file does not name
Subsystem of AUG25_reduced_model_CF_ZeLa_P4_Bio147 (LewisLabUCSD/iCHO3K), a genome-scale metabolic model of an organism or community that the file does not name. It holds 56 reactions and 14 genes.

- 10-formyltetrahydrofolate-[glu](7) [cytosol] → 10-formyltetrahydrofolate-[glu](7) [lysosome]. 7-glutamyl-10FTHF transport, lysosomal, no gene assigned.
- 10-formyltetrahydrofolate [cytosol] ⇌ 10-formyltetrahydrofolate [lysosome]. 10-Formyltetrahydrofolate lysosomal transport via diffusion, no gene assigned.
- heptaglutamyl folate (dhf) [cytosol] → heptaglutamyl folate (dhf) [lysosome]. 7-glutamyl-DHF transport, lysosomal, no gene assigned.
- heptaglutamyl folate (thf) [cytosol] → heptaglutamyl folate (thf) [lysosome]. 7-glutamyl-THF transport, lysosomal, no gene assigned.
- n-acetyl-d-galactosamine [lysosome] → n-acetyl-d-galactosamine [cytosol]. N-acetyl-galactosamine lysosomal efflux, no gene assigned.
- n-acetyl-d-glucosamine [lysosome] ⇌ n-acetyl-d-glucosamine [cytosol]. N-acetyl-glucosamine lysosomal efflux, no gene assigned.
- proton [cytosol] + n-acetylneuraminate [cytosol] ⇌ proton [lysosome] + n-acetylneuraminate [lysosome]. N-acetylneuraminate transport into lysososme, encoded by Slc17a5.
- adenosine [lysosome] ⇌ adenosine [cytosol]. adenosine facilated transport from lysosome, encoded by Slc29a3.
- hyaluronan [cytosol] ⇌ hyaluronan [lysosome]. BiGGRxn76, encoded by Hyal2 or Hyal1 or Hyal3 or Hyal4 or Cemip2 or LOC100759710 or LOC100759996 or LOC100760289 or Cemip or LOC100764094 or LOC100767253 or LOC103158809.
- choline phosphate c5h13no4p [cytosol] ⇌ choline phosphate c5h13no4p [lysosome]. choline phosphate intracellular transport, no gene assigned.
- coenzyme a [cytosol] ⇌ coenzyme a [lysosome]. CoA transport in lysosome via diffusion, no gene assigned.
- chondroitin sulfate a (galnac4s-glca) proteoglycan [extracellular space] → chondroitin sulfate a (galnac4s-glca) proteoglycan [lysosome]. chondroitin sulfate A transport, extracellular to lysosome, no gene assigned.
- chondroitin sulfate b / dermatan sulfate (idoa2s-galnac4s) proteoglycan [extracellular space] → chondroitin sulfate b / dermatan sulfate (idoa2s-galnac4s) proteoglycan [lysosome]. chondroitin sulfate B transport, extracellular to lysosome, no gene assigned.
- chondroitin sulfate c (galnac6s-glca) proteoglycan [extracellular space] → chondroitin sulfate c (galnac6s-glca) proteoglycan [lysosome]. chondroitin sulfate C transport, extracellular to lysosome, no gene assigned.
- chondroitin sulfate d (glcnac6s-glca2s) proteoglycan [extracellular space] → chondroitin sulfate d (glcnac6s-glca2s) proteoglycan [lysosome]. chondroitin sulfate D transport, extracellular to lysosome, no gene assigned.
- chondroitin sulfate e (galnac4,6dis-glca) proteoglycan [extracellular space] → chondroitin sulfate e (galnac4,6dis-glca) proteoglycan [lysosome]. chondroitin sulfate E transport, extracellular to lysosome, no gene assigned.
- 7,8-dihydrofolate [cytosol] ⇌ 7,8-dihydrofolate [lysosome]. dihydrofolate reversible lysosomal transport, no gene assigned.
- l-fucose [lysosome] → l-fucose [cytosol]. L-fucose efflux from lysosome, no gene assigned.
- d-galactose [lysosome] → d-galactose [cytosol]. galactose efflux from lysosome, no gene assigned.
- globoside [cytosol] ⇌ globoside [lysosome]. globoside intracellular transport, no gene assigned.
- d-glucose [lysosome] → d-glucose [cytosol]. glucose efflux from lysosome, no gene assigned.
- proton [cytosol] + d-glucuronate [cytosol] ⇌ proton [lysosome] + d-glucuronate [lysosome]. glucuronate transport, lysososme, encoded by Slc17a5.
- l-glutamate(1-) [lysosome] → l-glutamate(1-) [cytosol]. Glutamate transport, lysosomal, no gene assigned.
- ganglioside gm1 [extracellular space] → ganglioside gm1 [lysosome]. Ganglioside Gm1 Endocytosis, no gene assigned.
- guanosine [lysosome] ⇌ guanosine [cytosol]. guanosine facilated transport from lysosome, encoded by Slc29a3.
- h2o [cytosol] ⇌ h2o [lysosome]. H2O transport, lysosomal, no gene assigned.
- heparan sulfate proteoglycan [extracellular space] → heparan sulfate proteoglycan [lysosome]. heparan sulfate transport, extracellular to lysosome, no gene assigned.
- proton [cytosol] + l-iduronate [cytosol] ⇌ proton [lysosome] + l-iduronate [lysosome]. iduronate transport into lysososme, encoded by Slc17a5.
- keratan sulfate ii (core 2-linked) [extracellular space] → keratan sulfate ii (core 2-linked) [lysosome]. keratan sulfate II (core 2) transport, extracellular to lysosome, no gene assigned.
- keratan sulfate ii (core 4-linked) [extracellular space] → keratan sulfate ii (core 4-linked) [lysosome]. keratan sulfate II (core 4) transport, extracellular to lysosome, no gene assigned.
- keratan sulfate i [extracellular space] → keratan sulfate i [lysosome]. keratan sulfate I transport, extracellular to lysosome, no gene assigned.
- lactose [cytosol] → lactose [lysosome]. lactose transport from cytosol to lysosome (via autophagocytosis), no gene assigned.
- d-mannose [lysosome] → d-mannose [cytosol]. mannose efflux from lysosome, no gene assigned.
- rtotal c [cytosol] ⇌ rtotal c [lysosome]. fatty acid intracellular transport, no gene assigned.
- sulfate [lysosome] ⇌ sulfate [cytosol]. Sulfate transport (lysosome), no gene assigned.
- sphingosine cytosol [cytosol] ⇌ sphingosine cytosol [lysosome]. sphingosine intracellular transport, no gene assigned.
- sphingomyelin betaine [cytosol] ⇌ sphingomyelin betaine [lysosome]. sphingomyelin intracellular transport, no gene assigned.
- amp c10h12n5o7p [lysosome] ⇌ amp c10h12n5o7p [cytosol]. SameRxns112, no gene assigned.
- deoxyguanosine [lysosome] ⇌ deoxyguanosine [cytosol]. SameRxns113, no gene assigned.
- DGMP [lysosome] ⇌ dgmp c10h12n5o7p [cytosol]. SameRxns114, no gene assigned.
- gmp c10h12n5o8p [lysosome] ⇌ gmp c10h12n5o8p [cytosol]. SameRxns115, no gene assigned.
- 2-deoxyadenosine [lysosome] ⇌ deoxyadenosine [cytosol]. SameRxns116, no gene assigned.
- ump c9h11n2o9p [lysosome] ⇌ ump c9h11n2o9p [cytosol]. SameRxns119, no gene assigned.
- 2'-deoxycytidine [lysosome] ⇌ deoxycytidine [cytosol]. SameRxns120, no gene assigned.
- dtmp c10h13n2o8p [lysosome] ⇌ dtmp c10h13n2o8p [cytosol]. SameRxns121, no gene assigned.
- 5,6,7,8-tetrahydrofolate [cytosol] ⇌ 5,6,7,8-tetrahydrofolate [lysosome]. 5,6,7,8-Tetrahydrofolate transport, diffusion, lysosomal, no gene assigned.
- thymidine c10h14n2o5 [lysosome] ⇌ thymidine c10h14n2o5 [cytosol]. thymidine facilated transport from lysosome, encoded by Slc29a3.
- uridine [lysosome] ⇌ uridine [cytosol]. Uridine facilated transport from lysosome, encoded by Slc29a3.
- chsterol c [lysosome] ⇌ chsterol c [cytosol]. cholesterol vesicular transport, no gene assigned.
- phosphate [lysosome] → phosphate [cytosol]. Facilitated diffusion, no gene assigned.
- aldehydo-d-xylose [lysosome] → aldehydo-d-xylose [cytosol]. Xylose efflux from lysosome, no gene assigned.
- dcmp c9h12n3o7p [cytosol] ⇌ DCMP [lysosome]. dCMP transport to lysosol, no gene assigned.
- dephospho coenzyme a [lysosome] ⇌ dephospho-coa [cytosol]. Transport of Dephospho Coenzyme A via Diffusion, Lysosomal, no gene assigned.
- damp c10h12n5o6p [cytosol] ⇌ damp(2-) [lysosome]. HMR_8491, no gene assigned.
- gd1b [cytosol] ⇌ gd1b [lysosome]. Transport of Gd1B, no gene assigned.
- adenosine 3',5'-bismonophosphate [lysosome] → adenosine 3',5'-bismonophosphate [cytosol]. Adenosine 3', 5'-Bisphosphate Lysosome Transport, no gene assigned.